HOT1A3_ProkkaAnnotation_gapfill_model_SEED_model (wosnat/HOT1A3-model): Starch and sucrose metabolism
Organism: an organism or community that the file does not name
11 reactions and 7 genes.
The model file names no subsystems; reactions are grouped by the subsystem or pathway that their identifiers have in BiGG, VMH, KEGG or MetaCyc, so a group may be only a fragment of its pathway.

1. 1,4-alpha-D-Glucan:orthophosphate alpha-D-glucosyltransferase (rxn06096_c0), EC 2.4.1.1
   Phosphate + Starch <=> Glucose-1-phosphate + Amylose  (cytosol_0)
   Genes: ACZ81_RS07425

2. ATP alpha D glucose 1 phosphate adenylyltransferase (rxn00695_c0), EC 2.7.7.27
   ATP + Glucose-1-phosphate => PPi + ADPglucose  (cytosol_0)
   Genes: ACZ81_RS08230

3. sucrose phosphate alpha D glucosyltransferase (rxn00577_c0), EC 2.4.1.7
   Phosphate + Sucrose <=> D-Fructose + Glucose-1-phosphate  (cytosol_0)
   Genes: ACZ81_RS12205

4. D-Glucoside glucohydrolase (rxn06403_c0), EC 3.2.1.21
   H2O + D-Glucoside <=> D-Glucose + ROH  (cytosol_0)
   Genes: ACZ81_RS18575 or ACZ81_RS19780

5. Amylomaltase (maltotetraose) (rxn08127_c0), EC 2.4.1.25, 2.4.1.8, 3.2.1.20
   Maltose + Maltotetraose <=> D-Glucose + Maltopentaose  (cytosol_0)
   Genes: ACZ81_RS11720

6. Amylomaltase (maltopentaose) (rxn08128_c0), EC 2.4.1.25, 2.4.1.8, 3.2.1.20
   Maltose + Maltopentaose <=> D-Glucose + Maltohexaose  (cytosol_0)
   Genes: ACZ81_RS11720

7. Amylomaltase (maltotriose) (rxn08126_c0), EC 2.4.1.25, 2.4.1.8, 3.2.1.20
   Maltose + Amylotriose <=> D-Glucose + Maltotetraose  (cytosol_0)
   Genes: ACZ81_RS11720

8. alpha,alpha-Trehalose glucohydrolase (rxn00007_c0), EC 3.2.1.28
   H2O + TRHL <=> 2 D-Glucose  (cytosol_0)
   Genes: ACZ81_RS01520

9. cellobiose glucohydrolase (rxn00020_c0), EC 3.2.1.21
   H2O + CELB => 2 beta-D-Glucose  (cytosol_0)
   Genes: ACZ81_RS18575 or ACZ81_RS19780

10. cellobiose glucohydrolase (rxn00222_c0), EC 3.2.1.21, 3.2.1.74
   H2O + CELB => 2 D-Glucose  (cytosol_0)
   Genes: ACZ81_RS19780 or ACZ81_RS18575

11. cellobiose glucohydrolase (rxn15007_c0), EC 3.2.1.21
   H2O + beta-Cellobiose => 2 beta-D-Glucose  (cytosol_0)
   Genes: ACZ81_RS18575 or ACZ81_RS19780